Reactions with no subsystem in Escherichia coli KTE53
Subsystem of AGORA2 Escherichia coli KTE53, a genome-scale metabolic model of Escherichia coli KTE53, version 2.01. It holds 39 reactions and 18 genes.

1. ATP synthase (four protons for one ATP), periplasmatic (ATPS4pp)
   ADP [cytosol] + 4 H+ [periplasm] + phosphate [cytosol] → ATP [cytosol] + H2O [cytosol] + 3 H+ [cytosol]

2. cytochrome oxidase bd (ubiquinol-8: 2 protons), periplasmatic (CYTBDpp)
   2 H+ [cytosol] + 0.5 O2 [cytosol] + Ubiquinol-8 [cytosol] → H2O [cytosol] + 2 H+ [periplasm] + Ubiquinone-8 [cytosol]

3. formate dehydrogenase (quinone-8: 2 protons), periplasmatic (FDH2pp)
   Formate [cytosol] + 3 H+ [cytosol] + Ubiquinone-8 [cytosol] → CO2 [cytosol] + 2 H+ [periplasm] + Ubiquinol-8 [cytosol]

4. FMNH2-dependent monooxygenase (FDMO), EC 1.14.14.5
   Reduced FMN + Isethionic acid + O2 → FMN + glycolaldehyde + H2O + H+ + Sulfite  (cytosol)
   Genes: WP_000055976.1 or A1SE_RS15175

5. FMNH2-dependent monooxygenase (methanesulfonate) (FDMO2), EC 1.14.14.34, 1.14.14.5, 1.14.14.
   Reduced FMN + methanesulfonate + O2 → formaldehyde + FMN + H2O + H+ + Sulfite  (cytosol)
   Genes: WP_000055976.1 or A1SE_RS15175

6. FMNH2-dependent monooxygenase (ethanesulfonate) (FDMO3)
   ethanesulfonate + Reduced FMN + O2 → Acetaldehyde + FMN + H2O + H+ + Sulfite  (cytosol)
   Genes: A1SE_RS15175 or WP_000055976.1

7. FMNH2-dependent monooxygenase (butanesulfonate) (FDMO4), EC 1.14.14.5
   butanesulfonate + Reduced FMN + O2 → Butanal + FMN + H2O + H+ + Sulfite  (cytosol)
   Genes: WP_000055976.1 or A1SE_RS15175

8. FMN-dependent monooxygenase (hexanesulfonate) (FDMO5)
   Reduced FMN + hexanesulfonate + O2 → FMN + H2O + H+ + hexanal + Sulfite  (cytosol)
   Genes: A1SE_RS15175 or WP_000055976.1

9. FMNH2-dependent monooxygenase (sulfoacetate) (FDMO6)
   Reduced FMN + O2 + sulfoacetate → FMN + glyoxylate + H2O + H+ + Sulfite  (cytosol)
   Genes: A1SE_RS15175 or WP_000055976.1

10. Fe2 NAD oxidoreductase (FE2DH)
   2 Fe2+ + H+ + NAD+ ⇌ 2 Fe3+ + NADH  (cytosol)
   Genes: A1SE_RS16625

11. bio1
   0.0030965 10-Formyltetrahydrofolate + 0.0030965 2-Demethylmenaquinone 8 + 0.0030965 5-Methyltetrahydrofolate + 0.0030965 acyl carrier protein + 0.025011 Peptidoglycan polymer (n subunits) + 0.0030965 Adenosylcobalamin + 0.42793 L-alanine + 0.0030965 S-Adenosyl-L-methionine + 0.2467 L-arginine + 0.20083 L-asparagine + 0.20083 L-aspartate + 40.1102 ATP + 0.0030965 calcium(2+) + 0.0030965 Chloride + 0.010648 cardiolipin (tetraoctadecanoyl, n-C18:0) + 0.010648 cardiolipin (14-methyl-hexadecanoyl, anteiso-C17) + 0.010648 cardiolipin (15-methyl-hexadecanoyl, iso-C17) + 0.0030965 CoA + 0.0030965 Co2+ + 0.025011 core oligosaccharide lipid A + 0.084104 CTP + 0.0030965 Cu2+ + 0.076147 L-cysteine + 0.015828 dATP + 0.016213 dCTP + 0.016213 dGTP + DNA replication + 0.02504 dTDP-L-rhamnose + 0.015828 dTTP + 0.0030965 FAD + 0.0030965 Fe2+ + 0.0030965 Fe3+ + 0.21909 L-glutamine + 0.21909 L-glutamate + 0.50987 Glycine + 0.0030965 Reduced glutathione + 0.13541 GTP + 35.5403 H2O + 0.079264 L-histidine + 0.2418 L-isoleucine + 0.0030965 potassium + 0.02504 KDO(2)-lipid IV(A) with laurate + 0.37539 L-leucine + 0.28544 L-lysine + 0.1278 L-methionine + 0.0030965 magnesium + 0.0030965 Mn2+ + 0.0030965 Menaquinone 8 + 0.0030965 NAD+ + 0.0030965 NADP+ + 0.010648 phosphatidylethanolamine (dioctadecanoyl, n-C18:0) + 0.010648 Phosphatidylethanolamine (14-methyl-hexadecanoyl, anteiso-C17) + 0.010648 Phosphatidylethanolamine (15-methyl-hexadecanoyl, iso-C17) + 0.010648 Phosphatidylglycerol (dioctadecanoyl, n-C18:0) + 0.010648 Phosphatidylglycerol (14-methyl-hexadecanoyl, anteiso-C17) + 0.010648 Phosphatidylglycerol (15-methyl-hexadecanoyl, iso-C17) + 0.15452 L-phenylalanine + 0.0030965 Protoheme + 0.18435 L-proline + Protein biosynthesis + 0.0030965 Putrescine + 0.0030965 Pyridoxal 5-phosphate + 0.0030965 Ubiquinone-8 + 0.0030965 Riboflavin + RNA transcription + 0.17946 L-serine + 0.0030965 Siroheme + 0.0030965 sulfate + 0.0030965 Spermidine + 0.0030965 5,6,7,8-Tetrahydrofolate + 0.0030965 Thiamine diphosphate + 0.21107 L-threonine + 0.047202 L-tryptophan + 0.12068 L-tyrosine + 0.025011 Undecaprenyl diphosphate + 0.090832 UTP + 0.35223 L-valine + 0.0030965 Zinc → 0.025011 Peptidoglycan polymer (n-1 subunits) + 40 ADP + 0.0030965 apoprotein + Produced biomass + 0.0030965 Cobinamide + 0.0030965 5,6-Dimethylbenzimidazole + 40 H+ + 39.9969 phosphate + 0.4846 Diphosphate  (cytosol)

12. flavin reductase (NAD) (FLVRx), EC 1.5.1.36, 1.5.1.41
   H+ + NADH + Riboflavin → NAD+ + Reduced riboflavin  (cytosol)
   Genes: A1SE_RS18040

13. frdo (FRDO), EC 1.18.1.2
   Reduced ferredoxin + NADP+ → Oxidized ferredoxin + H+ + NADPH  (cytosol)
   Genes: A1SE_RS19925 or WP_000796345.1

14. hydrogen:ferredoxin oxidoreductase (HYD4), EC 1.12.7.2
   Reduced ferredoxin → Oxidized ferredoxin + Hydrogen  (cytosol)

15. hydrogenase (ubiquinone-8: 2 protons), periplasmatic (HYD1pp)
   Hydrogen [cytosol] + 2 H+ [cytosol] + Ubiquinone-8 [cytosol] → 2 H+ [periplasm] + Ubiquinol-8 [cytosol]

16. Hydrogenase (menaquinone8: 2 protons), periplasmatic (HYD2pp)
   Hydrogen [cytosol] + 2 H+ [cytosol] + Menaquinone 8 [cytosol] → 2 H+ [periplasm] + Menaquinol 8 [cytosol]

17. Cytochrome oxidase, proton pump (Menaquinol), periplasmatic (CYOmqpp)
   4 H+ [cytosol] + Menaquinol 8 [cytosol] + 0.5 O2 [cytosol] → H2O [cytosol] + 4 H+ [periplasm] + Menaquinone 8 [cytosol]

18. NADH dehydrogenase (menaquinone-8 & 0 protons) (NADH10), EC 1.6.5.3
   H+ + Menaquinone 8 + NADH → Menaquinol 8 + NAD+  (cytosol)
   Genes: WP_001295966.1 or A1SE_RS14420

19. cytochrome oxidase bd (menaquinol-8: 2 protons), periplasmatic (CYTBD2pp)
   2 H+ [cytosol] + Menaquinol 8 [cytosol] + 0.5 O2 [cytosol] → H2O [cytosol] + 2 H+ [periplasm] + Menaquinone 8 [cytosol]

20. Dimethyl sulfoxide reductase (Menaquinol 8) (DMSOR1), EC 1.8.5.3
   Dimethyl sulfoxide + Menaquinol 8 → Dimethyl sulfide + H2O + Menaquinone 8  (cytosol)
   Genes: A1SE_RS15355 and A1SE_RS15350 and A1SE_RS15360

21. Dimethyl sulfoxide reductase (Menaquinol), periplasmatic (DMSORmqpp)
   Dimethyl sulfoxide [periplasm] + Menaquinol 8 [cytosol] → Dimethyl sulfide [periplasm] + H2O [periplasm] + Menaquinone 8 [cytosol]

22. Ammonia-forming cytochrome c nitrite reductase, periplasmic (Menaquinol), periplasmatic (NO2rPmqpp)
   2 H+ [periplasm] + 3 Menaquinol 8 [cytosol] + Nitrite [periplasm] → 2 H2O [periplasm] + 3 Menaquinone 8 [cytosol] + Ammonium [periplasm]

23. Nitrate reductase (Menaquinol-8), periplasmatic (NO3R2pp)
   2 H+ [cytosol] + Menaquinol 8 [cytosol] + Nitrate [cytosol] → H2O [cytosol] + 2 H+ [periplasm] + Menaquinone 8 [cytosol] + Nitrite [cytosol]

24. Cytochrome c nitrite reductase (NTRIR5), EC 1.7.2.2
   6 Ferricytochrome c + 2 H2O + Ammonium ⇌ 6 Ferrocytochrome C + 8 H+ + Nitrite  (cytosol)
   Genes: A1SE_RS23530 or A1SE_RS26080

25. Respiratory nitrate reductase, periplasmic (Menaquinol), periplasmatic (NO3rPmqpp)
   Menaquinol 8 [cytosol] + Nitrate [periplasm] → H2O [periplasm] + Menaquinone 8 [cytosol] + Nitrite [periplasm]

26. Ammonia-forming cytochrome c nitrite reductase, periplasmic (Ubiquinol), periplasmatic (NO2rPuqpp)
   2 H+ [periplasm] + Nitrite [periplasm] + 3 Ubiquinol-8 [cytosol] → 2 H2O [periplasm] + Ammonium [periplasm] + 3 Ubiquinone-8 [cytosol]

27. Trimethylamine N-oxide reductase (menaquinol 8) (TMAOR1), EC 1.6.6.9
   H+ + Menaquinol 8 + Trimethylamine N-oxide → H2O + Menaquinone 8 + trimethylamine  (cytosol)
   Genes: A1SE_RS15360 and A1SE_RS15350 and A1SE_RS15355

28. Trimethylamine N-oxide reductase menaquinol 8 (extracellular) irreversible, periplasmatic (TMAOR1epp)
   H+ [periplasm] + Menaquinol 8 [cytosol] + Trimethylamine N-oxide [periplasm] → H2O [periplasm] + Menaquinone 8 [cytosol] + trimethylamine [periplasm]

29. Trimethylamine N-oxide reductase demethylmenaquinol 8 (extracellular), periplasmatic (TMAOR2epp)
   2-Demethylmenaquinol 8 [cytosol] + H+ [periplasm] + Trimethylamine N-oxide [periplasm] ⇌ 2-Demethylmenaquinone 8 [cytosol] + H2O [periplasm] + trimethylamine [periplasm]

30. Hydrogenase (Demethylmenaquinone-8: 2 protons) (HYD3), EC 1.12.99.6
   2-Demethylmenaquinone 8 + Hydrogen → 2-Demethylmenaquinol 8  (cytosol)
   Genes: (A1SE_RS15025 or A1SE_RS04025) and (A1SE_RS04040 or A1SE_RS15020)

31. Dimethyl sulfoxide reductase (Demethylmenaquinol 8) (DMSOR2), EC 1.8.5.3
   2-Demethylmenaquinol 8 + Dimethyl sulfoxide → 2-Demethylmenaquinone 8 + Dimethyl sulfide + H2O  (cytosol)
   Genes: A1SE_RS15360 and A1SE_RS15350 and A1SE_RS15355

32. NADH dehydrogenase (demethylmenaquinone-8 & 0 protons) (NADH9), EC 1.6.5.3
   2-Demethylmenaquinone 8 + H+ + NADH → 2-Demethylmenaquinol 8 + NAD+  (cytosol)
   Genes: A1SE_RS14420 or WP_001295966.1

33. Dimethyl sulfoxide reductase (2-demethylmenaquinone), periplasmatic (DMSORdmqpp)
   2-Demethylmenaquinol 8 [cytosol] + Dimethyl sulfoxide [periplasm] → 2-Demethylmenaquinone 8 [cytosol] + Dimethyl sulfide [periplasm] + H2O [periplasm]

34. Trimethylamine N-oxide reductase (demethylmenaquinol 8) (TMAOR2), EC 1.6.6.9
   2-Demethylmenaquinol 8 + H+ + Trimethylamine N-oxide → 2-Demethylmenaquinone 8 + H2O + trimethylamine  (cytosol)
   Genes: A1SE_RS15360 and A1SE_RS15350 and A1SE_RS15355

35. NADH dehydrogenase (ubiquinone-8 ) (NADH5), EC 1.6.5.3
   H+ + NADH + Ubiquinone-8 → NAD+ + Ubiquinol-8  (cytosol)
   Genes: WP_001295966.1 or A1SE_RS14420

36. NADH dehydrogenase (ubiquinone-8 & 3.5 protons), periplasmatic (NADH6pp)
   4.5 H+ [cytosol] + NADH [cytosol] + Ubiquinone-8 [cytosol] → 3.5 H+ [periplasm] + NAD+ [cytosol] + Ubiquinol-8 [cytosol]

37. Nitrate reductase (Ubiquinol-8), periplasmatic (NO3R1pp)
   2 H+ [cytosol] + Nitrate [cytosol] + Ubiquinol-8 [cytosol] → H2O [cytosol] + 2 H+ [periplasm] + Nitrite [cytosol] + Ubiquinone-8 [cytosol]

38. Respiratory nitrate reductase, periplasmic (Ubiquinol), periplasmatic (NO3rPuqpp)
   Nitrate [periplasm] + Ubiquinol-8 [cytosol] → H2O [periplasm] + Nitrite [periplasm] + Ubiquinone-8 [cytosol]

39. sn-glycerol 3-phosphate:quinone oxidoreductase (SNG3PQOR)
   Glycerol 3-phosphate + Chinone ⇌ Dihydroxyacetone phosphate + Hydroquinone  (cytosol)
   Genes: WP_000448156.1

Genes: A1SE_RS15355, A1SE_RS15350, A1SE_RS15360, WP_000055976.1, A1SE_RS15175, A1SE_RS16625, A1SE_RS18040, A1SE_RS19925, WP_000796345.1, A1SE_RS15025, A1SE_RS04025, A1SE_RS04040, A1SE_RS15020, WP_001295966.1, A1SE_RS14420, A1SE_RS23530, A1SE_RS26080, WP_000448156.1